# Viral life cycle - HIV-1 - Enterobacter sp. SES19
KEGG pathway ente03250
Organism: Enterobacter sp. SES19 (Prokaryotes > Bacteria > Enterobacteria > Enterobacter)
Projected from a reference pathway through KEGG orthologs, so not all of it need apply to this organism.
Only part of this genome's gene assignments is listed here.
Class: Genetic Information Processing > Information processing in viruses

Genes
ppiA (GXP72_21060): peptidyl-prolyl cis-trans isomerase A (cyclophilin A) [K03767; EC 5.2.1.8]
